KBase model GCF_000565215.1: genome-scale metabolic model of Spiroplasma sabaudiense Ar-1343

The model has 756 reactions, 716 metabolites and 250 genes. Metabolites by compartment: cytosol 657, extracellular space 59.
The model file names no subsystems; reactions are grouped by the subsystem or pathway that their identifiers have in BiGG, VMH, KEGG or MetaCyc, so a group may be only a fragment of its pathway.

Subsystems (reactions, genes):
- Reactions with no subsystem: 159, 121
- Glycerophospholipid metabolism: 83, 8
- Exchange and demand reactions: 60, 0
- Pyrimidine metabolism: 41, 18
- Purine metabolism: 35, 14
- Transport: 31, 9
- Transport, Inner Membrane: 19, 12
- Glycolysis / Gluconeogenesis: 18, 19
- Porphyrin and chlorophyll metabolism: 18, 2
- Lipopolysaccharide biosynthesis: 16, 0
- Pantothenate and CoA biosynthesis: 13, 3
- Terpenoid backbone biosynthesis: 12, 6
- Ubiquinone and other terpenoid-quinone biosynthesis: 11, 0
- Nicotinate and nicotinamide metabolism: 10, 6
- Lipopolysaccharide Biosynthesis / Recycling: 10, 0
- Riboflavin metabolism: 9, 2
- Valine, leucine and isoleucine degradation: 7, 0
- Oxidative Phosphorylation: 6, 4
- Arginine and proline metabolism: 6, 3
- Cofactor and Prosthetic Group Biosynthesis: 6, 1
- Glycine, serine and threonine metabolism: 6, 1
- One carbon pool by folate: 6, 3
- Thiamine metabolism: 6, 1
- Inorganic Ion Transport and Metabolism: 5, 7
- Pentose phosphate pathway: 5, 5
- Amino sugar and nucleotide sugar metabolism: 5, 2
- Cysteine and methionine metabolism: 5, 2
- Lysine biosynthesis: 5, 0
- Streptomycin biosynthesis: 5, 1
- Folate biosynthesis: 5, 1
- Alanine, aspartate and glutamate metabolism: 5, 0
- Pyruvate metabolism: 4, 3
- Propanoate metabolism: 4, 2
- Nitrogen metabolism: 4, 0
- Fatty acid biosynthesis: 4, 0
- Tyrosine metabolism: 4, 0
- Histidine metabolism: 4, 0
- Phenylalanine, tyrosine and tryptophan biosynthesis: 4, 0
- Vitamin B6 metabolism: 3, 1
- Starch and sucrose metabolism: 3, 6
- Alternate Carbon Metabolism: 3, 5
- Fatty Acid Degradation: 3, 0
- D-Arginine and D-ornithine metabolism: 3, 0
- Synthesis and degradation of ketone bodies: 3, 0
- Valine, leucine and isoleucine biosynthesis: 3, 0
- Citrate cycle (TCA cycle): 3, 0
- Tryptophan metabolism: 3, 0
- Peptidoglycan biosynthesis: 3, 0
- Methane metabolism: 2, 3
- Taurine and hypotaurine metabolism: 2, 2
- Fructose and mannose metabolism: 2, 3
- Carbon fixation in photosynthetic organisms: 2, 3
- Glutathione metabolism: 2, 4
- Pentose and glucuronate interconversions: 2, 1
- D-Glutamine and D-glutamate metabolism: 2, 0
- Benzoate degradation: 2, 0
- Valine, leucine, and isoleucine metabolism: 2, 0
- superpathway of chorismate metabolism: 2, 0
- Phenylalanine metabolism: 2, 0
- Caffeine metabolism: 2, 0
- Lipid A-core biosynthesis (E. coli K-12): 2, 0
- beta-Alanine metabolism: 2, 0
- (aminomethyl)phosphonate degradation: 1, 1
- Transport, Vacuolar: 1, 0
- glycerol degradation I: 1, 2
- superpathway of phospholipid biosynthesis I (bacteria): 1, 2
- Galactose metabolism: 1, 2
- Lipoic acid metabolism: 1, 1
- Lysine degradation: 1, 0
- Oxidoreduction of electron transfer metabolites: 1, 1
- rubber biosynthesis: 1, 1
- ATP biosynthesis: 1, 3
- Carbohydrates and related molecules: 1, 4
- superpathway of methylglyoxal degradation: 1, 1
- aerobic respiration I (cytochrome c): 1, 1
- Channel-type facilitator: 1, 2
- Nucleotide Metabolism: 1, 1
- sedoheptulose bisphosphate bypass: 1, 1
- Transport, periplasmatic: 1, 7
- Nucleotides and nucleic acids: 1, 0
- Biosynthesis of siderophore group nonribosomal peptides: 1, 0
- D-Alanine metabolism: 1, 0
- superpathway of branched chain amino acid biosynthesis: 1, 0
- Pyridoxine Metabolism: 1, 0
- L-lysine biosynthesis I: 1, 0
- Threonine and Lysine Metabolism: 1, 0
- L-malate degradation I: 1, 0
- Cell Envelope Biosynthesis: 1, 0
- L-isoleucine degradation I: 1, 0
- Fatty acid synthesis: 1, 0
- Membrane Metabolism: 1, 0
- trehalose biosynthesis I: 1, 0
- Sulfur metabolism: 1, 0
- hydrogen oxidation III (anaerobic, NADP): 1, 0
- Chloroalkane and chloroalkene degradation: 1, 0
- Cell wall biosynthesis: 1, 0
- UTP and CTP dephosphorylation II: 1, 0
- Aminobenzoate degradation: 1, 0
- Teichoic acid biosynthesis: 1, 0
- Fatty acid activation: 1, 0
- Transport, extracellular: 1, 0
- D-arabinose degradation II: 1, 0
- Alanine and Aspartate Metabolism: 1, 0
- Naphthalene degradation: 1, 0

Biomass reaction GramNegativeBiomass auto biomass: 35.5403 H2O + 40.1102 ATP + 0.00309647 NAD + 0.00309647 NADP + 0.00309647 CoA + 0.00309647 FAD + 0.00309647 Pyridoxal phosphate + 0.00309647 S-Adenosyl-L-methionine + 0.219088 L-Glutamate + 0.00309647 Heme + 0.00309647 Mn2+ + 0.50987 Glycine + 0.00309647 Zn2+ + 0.427934 L-Alanine + 0.135407 GTP + 0.285438 L-Lysine + 0.200831 L-Aspartate + 0.00309647 GSH + 0.00309647 Sulfate + 0.246697 L-Arginine + 0.0841036 CTP + 0.219088 L-Glutamine + 0.179456 L-Serine + 0.00309647 TPP + 0.00309647 Cu2+ + 0.127801 L-Methionine + 0.0908319 UTP + 0.00309647 Ca2+ + 0.0472019 L-Tryptophan + 0.154519 L-Phenylalanine + 0.120677 L-Tyrosine + 0.0761465 L-Cysteine + 0.00309647 Tetrahydrofolate + 0.00309647 Cl- + 0.375389 L-Leucine + 0.0223694 dATP + 0.00309647 Putrescine + 0.0792636 L-Histidine + 0.184355 L-Proline + 0.200831 L-Asparagine + 0.00309647 Co2+ + 0.352233 L-Valine + 0.211073 L-Threonine + 0.00309647 Calomide + 0.00309647 10-Formyltetrahydrofolate + 0.00309647 K+ + 0.00309647 Riboflavin + 0.00967847 dGTP + 0.00309647 Mg + 0.00309647 Spermidine + 0.241799 L-Isoleucine + 0.00309647 5-Methyltetrahydrofolate + 0.00967847 dCTP + 0.0223694 TTP + 0.00309647 Siroheme + 0.0250106 Bactoprenyl diphosphate + 0.00309647 Fe2+ + 0.00309647 fe3 + 0.00309647 ACP + 0.00309647 2-Demethylmenaquinone 8 + 0.0250106 core oligosaccharide lipid A + 0.00309647 Menaquinone 8 + 0.010648 phosphatidylethanolamine dioctadecanoyl + 0.010648 Phosphatidylglycerol dioctadecanoyl + 0.00309647 Ubiquinone-8 + 0.0250106 Peptidoglycan polymer (n subunits) + 0.010648 Diisoheptadecanoylphosphatidylethanolamine + 0.010648 Dianteisoheptadecanoylphosphatidylethanolamine + 0.010648 Diisoheptadecanoylphosphatidylglycerol + 0.010648 Dianteisoheptadecanoylphosphatidylglycerol + 0.010648 Stearoylcardiolipin (B. subtilis) + 0.010648 Isoheptadecanoylcardiolipin (B. subtilis) + 0.010648 Anteisoheptadecanoylcardiolipin (B. subtilis) + Protein biosynthesis + DNA replication + RNA transcription => 40 ADP + 39.9969 Phosphate + 0.484614 PPi + 40 H+ + 0.00309647 Dimethylbenzimidazole + 0.00309647 Cobinamide + Biomass + 0.00309647 apo-ACP + 0.0250106 Peptidoglycan polymer (n-1 subunits)